One subsystem of Lactobacillus florum 8D (Tjmoutinho/Lactobacillus), a genome-scale metabolic model of Fructilactobacillus florum: 3 reactions and 3 genes.
The model file names no subsystems; reactions are grouped by the subsystem or pathway that their identifiers have in BiGG, VMH, KEGG or MetaCyc, so a group may be only a fragment of its pathway.

- L-Glutamate <=> D-Glutamate in the cytosol. glutamate racemase (EC 5.1.1.3), encoded by 1221538_._3_._peg_._1244 or 1221538_._3_._peg_._2.
- ATP + D-Glutamate + UDP-N-acetylmuramoyl-L-alanine => ADP + Phosphate + H+ + UDP-N-acetylmuramoyl-L-alanyl-D-glutamate in the cytosol. UDP-N-acetylmuramoyl-L-alanine:D-glutamate ligase(ADP-forming) (EC 6.3.2.9), encoded by 1221538_._3_._peg_._1080.
- ATP + L-Alanine + UDP-MurNAc => ADP + Phosphate + H+ + UDP-N-acetylmuramoyl-L-alanine in the cytosol. UDP-N-acetylmuramate:L-alanine ligase (ADP-forming) (EC 6.3.2.8), no gene assigned.

Subsystem: D-Glutamine and D-glutamate metabolism